One subsystem of SRR9220378.asm1 (Gibbons-Lab/2021_microbiome_course_data), a genome-scale metabolic model of an organism or community that the file does not name: 12 reactions and 15 genes.
The model file names no subsystems; reactions are grouped by the subsystem or pathway that their identifiers have in BiGG, VMH, KEGG or MetaCyc, so a group may be only a fragment of its pathway.

1. (S)-alpha-hydroxyglutarate dehydrogenase, EC 1.1.1.272, 1.1.1.399
   (S)-2-Hydroxyglutarate + NAD+ <=> 2-Oxoglutarate + H+ + NADH  (cytosol)
   Genes: k141_11_90

2. Glycerate kinase, EC 2.7.1.165, 2.7.1.31
   ATP + (R)-Glycerate => D-Glycerate 2-phosphate + ADP + H+  (cytosol)
   Genes: k141_11_188

3. Homoserine dehydrogenase  NADH   irreversible, EC 1.1.1.3
   L-Aspartate 4-semialdehyde + H+ + NADH => L-Homoserine + NAD+  (cytosol)
   Genes: k141_6_134

4. Phosphoglycerate dehydrogenase, EC 1.1.1.95
   3-Phospho-D-glycerate + NAD+ => 3-Phosphohydroxypyruvate + H+ + NADH  (cytosol)
   Genes: k141_10_79 or k141_11_90 or k141_12_171

5. Phosphoserine transaminase, EC 2.6.1.52
   3-Phosphohydroxypyruvate + L-Glutamate => 2-Oxoglutarate + O-Phospho-L-serine  (cytosol)
   Genes: k141_12_89

6. Phosphoserine phosphatase (L-serine), EC 3.1.3.3
   H2O + O-Phospho-L-serine => Phosphate + L-Serine  (cytosol)
   Genes: k141_16_456 or k141_17_27 or (k141_15_136 and k141_16_456)

7. Glycine hydroxymethyltransferase, reversible, EC 2.1.2.1
   L-Serine + 5,6,7,8-Tetrahydrofolate <=> Glycine + H2O + 5,10-Methylenetetrahydrofolate  (cytosol)
   Genes: k141_10_5

8. L-serine deaminase, EC 4.3.1.15, 4.3.1.17, 4.3.1.19
   L-Serine => Ammonium + Pyruvate  (cytosol)
   Genes: k141_0_10 or k141_16_336

9. Phospho-L-serine phosphatase (periplasmic), EC 3.1.3.3
   H2O + O-Phospho-L-serine => Phosphate + L-Serine  (periplasm)
   Genes: k141_19_21

10. Sarcosine oxidase, EC 1.5.3.1
   H2O + O2 + Sarcosine => Formaldehyde + Glycine + Hydrogen peroxide  (cytosol)

11. D-serine deaminase, EC 4.3.1.18
   D-Serine => Ammonium + Pyruvate  (cytosol)
   Genes: k141_16_336

12. L-threonine dehydrogenase, EC 1.1.1.103
   NAD+ + L-Threonine => L-2-Amino-3-oxobutanoate + H+ + NADH  (cytosol)
   Genes: k141_12_70 or k141_16_153

Subsystem: Glycine and Serine Metabolism